KBase model GCF_000165465.1: Histidine metabolism
Organism: Halanaerobium praevalens DSM 2228
6 reactions and 6 genes.
The model file names no subsystems; reactions are grouped by the subsystem or pathway that their identifiers have in BiGG, VMH, KEGG or MetaCyc, so a group may be only a fragment of its pathway.

1. 5-Amino-2-oxopentanoate:2-oxoglutarate aminotransferase, EC 2.6.1.9
   2-Oxoglutarate + L-histidinol-phosphate <=> L-Glutamate + imidazole acetol-phosphate  (cytosol)
   Genes: HPRAE_RS10235

2. N-Formimino-L-glutamate formiminohydrolase, EC 3.5.3.8
   L-Glutamate + Formamide => H2O + N-Formimino-L-glutamate  (cytosol)
   Genes: HPRAE_RS00505

3. 4-imidazolone-5-propanoate amidohydrolase, EC 3.5.2.7
   H2O + H+ + 4-Imidazolone-5-propanoate <=> N-Formimino-L-glutamate  (cytosol)
   Genes: HPRAE_RS00490

4. 5-Formiminotetrahydrofolate:L-glutamate N-formiminotransferase, EC 2.1.2.5
   L-Glutamate + 5-Formiminotetrahydrofolate <=> Tetrahydrofolate + N-Formimino-L-glutamate  (cytosol)
   Genes: HPRAE_RS00485

5. L-histidine ammonia-lyase (urocanate-forming), EC 4.3.1.3
   L-Histidine <=> NH3 + Urocanate  (cytosol)
   Genes: HPRAE_RS00500

6. 4,5-Dihydro-4-oxo-5-imidazolepropanoate hydro-lyase, EC 4.2.1.49
   H+ + 4-Imidazolone-5-propanoate <=> H2O + Urocanate  (cytosol)
   Genes: HPRAE_RS00475

Genes: HPRAE_RS10235, HPRAE_RS00500, HPRAE_RS00490, HPRAE_RS00505, HPRAE_RS00475, HPRAE_RS00485